Degradation of aromatic compounds - Aurantimicrobium photophilum
KEGG pathway aum01220
Organism: Aurantimicrobium photophilum (Prokaryotes > Bacteria > Actinomycetota > Aurantimicrobium)
Derived from the reference map by orthology, which does not show that the pathway is active here.
Class: Pathway map

Microorganisms are known to be capable of degrading diverse chemical substances including man-made chemicals in the environment that are mostly aromatic compounds. This diagram illustrates combination patterns of reaction modules for biodegradation of aromatic compounds, consisting of three main types of ring dihydroxylation modules, followed by meta- or ortho-cleavage modules, together with an optional preprocessing module for converting methyl group to carboxyl group on the aromatic ring.

Reactions
* 2-Hydroxymuconate semialdehyde => 2-Hydroxymuconate. 2-Hydroxymuconate semialdehyde + NAD+ + H2O <=> 2-Hydroxymuconate + NADH + H+ (R02762, EC 1.2.1.85). Catalysed by aminomuconate-semialdehyde/2-hydroxymuconate-6-semialdehyde dehydrogenase: AURMO_01499.
* 2-Hydroxy-5-methyl-cis,cis-muconic semialdehyde => 2-Hydroxy-5-methyl-cis,cis-muconate. 2-Hydroxy-5-methyl-cis,cis-muconic semialdehyde + NAD+ + H2O <=> 2-Hydroxy-5-methyl-cis,cis-muconate + NADH + H+ (R05353, EC 1.2.1.85). Catalysed by aminomuconate-semialdehyde/2-hydroxymuconate-6-semialdehyde dehydrogenase: AURMO_01499.
* trans-Cinnamate => cis-3-(3-Carboxyethenyl)-3,5-cyclohexadiene-1,2-diol. trans-Cinnamate + Oxygen + NADH + H+ <=> cis-3-(3-Carboxyethenyl)-3,5-cyclohexadiene-1,2-diol + NAD+ (R06783, EC 1.14.12.19). Catalysed by 3-phenylpropionate/trans-cinnamate dioxygenase ferredoxin reductase component: AURMO_01300, AURMO_01376; 3-phenylpropionate/trans-cinnamate dioxygenase ferredoxin component: AURMO_00680.
* p-Tolualdehyde => Toluate. p-Tolualdehyde + NADP+ + H2O <=> Toluate + NADPH + H+ (R05289, EC 1.2.1.28). Catalysed by benzaldehyde dehydrogenase (NAD): AURMO_01279.
* 2-Methylbenzaldehyde => o-Toluate. 2-Methylbenzaldehyde + NADP+ + H2O <=> o-Toluate + NADPH + H+ (R05663, EC 1.2.1.28). Catalysed by benzaldehyde dehydrogenase (NAD): AURMO_01279.
* 3-Methylbenzaldehyde => m-Methylbenzoate. 3-Methylbenzaldehyde + NADP+ + H2O <=> m-Methylbenzoate + NADPH + H+ (R05664, EC 1.2.1.28). Catalysed by benzaldehyde dehydrogenase (NAD): AURMO_01279.
* 3,4-Dihydroxyphenylacetate => 2-Hydroxy-5-carboxymethylmuconate semialdehyde. 3,4-Dihydroxyphenylacetate + Oxygen <=> 2-Hydroxy-5-carboxymethylmuconate semialdehyde (R03303, EC 1.13.11.15). Catalysed by 3,4-dihydroxyphenylacetate 2,3-dioxygenase: AURMO_01498.
* 2-Hydroxy-5-carboxymethylmuconate semialdehyde => 5-Carboxymethyl-2-hydroxymuconate. 2-Hydroxy-5-carboxymethylmuconate semialdehyde + NAD+ + H2O <=> 5-Carboxymethyl-2-hydroxymuconate + NADH + H+ (R04418, EC 1.1.1.312). Catalysed by 2-hydroxy-4-carboxymuconate semialdehyde hemiacetal dehydrogenase: AURMO_01267.
* 2-Oxo-2,3-dihydrofuran-5-acetate => 3-Oxoadipate. 2-Oxo-2,3-dihydrofuran-5-acetate + H2O <=> 3-Oxoadipate (R02991, EC 3.1.1.24). Catalysed by 3-oxoadipate enol-lactonase: AURMO_01312.
* Benzaldehyde => Benzoate. Benzaldehyde + NAD+ + H2O <=> Benzoate + NADH + H+ (R01419, EC 1.2.1.28). Catalysed by benzaldehyde dehydrogenase (NAD): AURMO_01279.
* 4-Hydroxybenzoate => 3,4-Dihydroxybenzoate. 4-Hydroxybenzoate + Oxygen + NADPH + H+ <=> 3,4-Dihydroxybenzoate + NADP+ + H2O (R01298, EC 1.14.13.2). Catalysed by p-hydroxybenzoate 3-monooxygenase: AURMO_01278.
* 3-Hydroxybenzaldehyde => 3-Hydroxybenzoate. 3-Hydroxybenzaldehyde + NAD+ + H2O <=> 3-Hydroxybenzoate + NADH + H+ (R07667, EC 1.2.1.28). Catalysed by benzaldehyde dehydrogenase (NAD): AURMO_01279.
* 2-Hydroxy-5-carboxymethylmuconate semialdehyde => 5-Carboxymethyl-2-hydroxymuconate. 2-Hydroxy-5-carboxymethylmuconate semialdehyde + NADP+ + H2O <=> 5-Carboxymethyl-2-hydroxymuconate + NADPH + H+ (R04419, EC 1.1.1.312). Catalysed by 2-hydroxy-4-carboxymuconate semialdehyde hemiacetal dehydrogenase: AURMO_01267.
* Phenylpropanoate => cis-3-(Carboxy-ethyl)-3,5-cyclo-hexadiene-1,2-diol. Phenylpropanoate + Oxygen + NADH + H+ <=> cis-3-(Carboxy-ethyl)-3,5-cyclo-hexadiene-1,2-diol + NAD+ (R06782, EC 1.14.12.19). Catalysed by 3-phenylpropionate/trans-cinnamate dioxygenase ferredoxin reductase component: AURMO_01300, AURMO_01376; 3-phenylpropionate/trans-cinnamate dioxygenase ferredoxin component: AURMO_00680.
